Steroid hormone biosynthesis in [Eubacterium] ventriosum (metagenomic species pangenome msp_0236)
Subsystem of Gut microbiome atlas model msp_0236, a genome-scale metabolic model of [Eubacterium] ventriosum (metagenomic species pangenome msp_0236). It holds 13 reactions.
The model file names no subsystems; reactions are grouped by the subsystem or pathway that their identifiers have in BiGG, VMH, KEGG or MetaCyc, so a group may be only a fragment of its pathway.

1. UDPglucuronate beta-D-glucuronosyltransferase(acceptor-unspecific) (rxn01795), EC 2.4.1.17
   UDPglucuronate + Androsterone <-> UDP + Androsterone glucuronide  (cytosol)

2. UDPglucuronate beta-D-glucuronosyltransferase(acceptor-unspecific) (rxn01812), EC 2.4.1.17
   UDPglucuronate + Testosterone <-> UDP + Testosterone glucuronide  (cytosol)

3. UDPglucuronate beta-D-glucuronosyltransferase(acceptor-unspecific) (rxn02217), EC 2.4.1.17
   UDPglucuronate + Estradiol <-> UDP + Estradiol-17beta 3-glucuronide  (cytosol)

4. Estrone 3-sulfate sulfohydrolase (rxn02798), EC 3.1.6.1
   H2O + Estrone 3-sulfate -> Sulfate + H+ + Estrone  (cytosol)

5. UDPglucuronate beta-D-glucuronosyltransferase(acceptor-unspecific) (rxn01697), EC 2.4.1.17
   UDPglucuronate + Estrone <-> UDP + Estrone glucuronide  (cytosol)

6. UDPglucuronate beta-D-glucuronosyltransferase(acceptor-unspecific) (rxn03024), EC 2.4.1.17
   UDPglucuronate + Etiocholan-3alpha-ol-17-one <-> UDP + Etiocholan-3alpha-ol-17-one 3-glucuronide  (cytosol)

7. UDPglucuronate beta-D-glucuronosyltransferase(acceptor-unspecific) (rxn03025), EC 2.4.1.17
   UDPglucuronate + 2-Methoxyestrone <-> UDP + 2-Methoxyestrone 3-glucuronide  (cytosol)

8. UDPglucuronate beta-D-glucuronosyltransferase(acceptor-unspecific) (rxn03026), EC 2.4.1.17
   UDPglucuronate + 2-Methoxyestradiol-17beta <-> UDP + 2-Methoxy-estradiol-17beta 3-glucuronide  (cytosol)

9. UDPglucuronate beta-D-glucuronosyltransferase(acceptor-unspecific) (rxn03202), EC 2.4.1.17
   UDPglucuronate + Estriol <-> UDP + 16-Glucuronide-estriol  (cytosol)

10. Cortolone:NAD+ oxidoreductase (rxn03301), EC 1.1.1.53
   NADH + H+ + Urocortisone -> NAD + Cortolone  (cytosol)

11. Cortol:NAD+ oxidoreductase (rxn03304), EC 1.1.1.53
   NADH + H+ + Urocortisol -> NAD + Cortol  (cytosol)

12. 3alpha,20alpha,21-Trihydroxy-5beta-pregnane-11-one:NAD+ (rxn03313), EC 1.1.1.53
   NADH + H+ + 5beta-Pregnane-3alpha,21-diol-11,20-dione -> NAD + 3alpha,20alpha,21-Trihydroxy-5beta-pregnane-11-one  (cytosol)

13. Pregnanediol:NAD+ oxidoreductase (rxn03316), EC 1.1.1.53
   NADH + H+ + 3alpha-Hydroxy-5beta-pregnane-20-one -> NAD + Diol  (cytosol)